Primary bile acid biosynthesis in Escherichia coli O81 (strain ED1a)
Subsystem of Path2Models BMID000000141220, a genome-scale metabolic model of Escherichia coli O81 (strain ED1a). It holds 1 reaction.
The model assigns no subsystems; reactions are grouped by the KEGG pathway of their KEGG reaction, so a group may be only a fragment of its pathway. Arrows are two-way because the pipeline did not curate directions.

reaction | equation | compartment | EC | gene rule | PMID
MNXR5927_i: Glycocholate amidohydrolase | glycocholate + H2O <-> glycine + cholate | intracellular | 3.5.1.24 | - | -